One subsystem of model_synecho (BioSystemsUM/biomeneco), a genome-scale metabolic model of an organism or community that the file does not name: 12 reactions.

reaction | equation | compartment | EC | gene rule | PMID
Dopaquinone => 2-Carboxy-2,3-dihydro-5,6-dihydroxyindole | Dopaquinone -> 2-Carboxy-2,3-dihydro-5,6-dihydroxyindole + H+ | cytoplasmic | - | - | -
2-Carboxy-2,3-dihydro-5,6-dihydroxyindole + Betalamic acid <=> Betanidin + H2O | Betalamic acid + 2-Carboxy-2,3-dihydro-5,6-dihydroxyindole + H+ <-> Betanidin + H2O | cytoplasmic | - | - | -
4,5-seco-Dopa => Betalamic acid + H2O | 4,5-seco-Dopa -> Betalamic acid + H2O | cytoplasmic | - | - | -
2-Descarboxy-cyclo-dopa + Betalamic acid <=> 2-Descarboxy-betanidin + H2O | Betalamic acid + 2-Descarboxy-cyclo-dopa + H+ <-> 2-Descarboxy-betanidin + H2O | cytoplasmic | - | - | -
cyclo-Dopa-glucuronylglucoside + Betalamic acid <=> Amaranthin + H2O | Betalamic acid + cyclo-Dopa-glucuronylglucoside <-> Amaranthin + H2O | cytoplasmic | - | - | -
3,4-Dihydroxy-L-phenylalanine + Betalamic acid <=> Dopaxanthin + H2O | Betalamic acid + 3,4-Dihydroxy-L-phenylalanine <-> Dopaxanthin + H2O | cytoplasmic | - | - | -
Dopamine + Betalamic acid <=> Miraxanthin-V + H2O | Betalamic acid + Dopamine <-> Miraxanthin-V + H2O + H+ | cytoplasmic | - | - | -
L-Tyrosine + Betalamic acid <=> Portulacaxanthin II + H2O | Betalamic acid + L-Tyrosine <-> Portulacaxanthin II + H2O | cytoplasmic | - | - | -
cyclo-Dopa 5-O-glucoside + Betalamic acid <=> Betanin + H2O | Betalamic acid + cyclo-Dopa 5-O-glucoside <-> H2O + Betanin | cytoplasmic | - | - | -
3-Methoxytyramine + Betalamic acid <=> 3-Methoxytyramine-betaxanthin + H2O | Betalamic acid + 3-Methoxytyramine <-> 3-Methoxytyramine-betaxanthin + H2O + H+ | cytoplasmic | - | - | -
Dopaxanthin quinone => Betanidin | Dopaxanthin quinone -> Betanidin | cytoplasmic | - | - | -
Dopamine quinone => 2-Descarboxy-cyclo-dopa | Dopamine quinone -> 2-Descarboxy-cyclo-dopa | cytoplasmic | - | - | -

Subsystem: Betalain biosynthesis